# Cardiolipin Biosynthesis CL(14:1(11Z)/16:1(9Z)/18:1(9Z)/24:1(9Z)) (PW010218)

Organism: Saccharomyces cerevisiae S288C
Source: YMDB

## Proteins
Probable 1-acyl-sn-glycerol-3-phosphate acyltransferase (SLC1, YDL052C, P33333); Glycerol-3-phosphate O-acyltransferase 1 (GPT1, YBL011W, P32784); Glycerol-3-phosphate O-acyltransferase 2 (GPT2, YKR067W, P36148); Lysophospholipid acyltransferase (ALE1, YOR175C, Q08548); CDP-diacylglycerol--glycerol-3-phosphate 3-phosphatidyltransferase (PGS1, YCL004W, P25578); Phosphatidate cytidylyltransferase (CDS1, YBR029C, P38221); Cardiolipin synthase (CRD1, YDL142C, Q07560); Lipase 5 (TGL5, YOR081C, Q12043); Lipase 4 (TGL4, YKR089C, P36165); Phosphatidylglycerophosphatase GEP4, mitochondrial (GEP4, YHR100C, P38812); Taz1p (N1NWI7); Cld1p (N1P9W4); Mitochondrial distribution and morphology protein 35 (MDM35, YKL053C-A, O60200); Mitochondrial distribution and morphology protein 10 (MDM10, YAL010C, P18409); Maintenance of mitochondrial morphology protein 1 (MMM1, YLL006W, P41800); Mitochondrial distribution and morphology protein 34 (MDM34, YGL219C, P53083); Phosphatidate cytidylyltransferase, mitochondrial (TAM41, YGR046W, P53230); Protein UPS1, mitochondrial (UPS1, YLR193C, Q05776); Lysophosphatidic acid:oleoyl-CoA acyltransferase 1 (LOA1, YPR139C, Q06508); Mitochondrial distribution and morphology protein 12 (MDM12, YOL009C, Q92328)

## Metabolites
Coenzyme A; Glycerol 3-phosphate; Pyrophosphate; LPA(16:0/0:0); Cytidine triphosphate; Palmityl-CoA; Dihydroxyacetone phosphate; Cytidine monophosphate; NADPH; NADP; hexadec-2-enoyl-CoA; palmitoyl-CoA; hydron; water; phosphate; PA(16:0/16:1(9Z)); CL(14:1(11Z)/16:1(9Z)/18:1(9Z)/24:1(9Z)); 1-MLCL(0:0/16:0/16:0/16:0); 2-MLCL(16:0/16:0/16:0/0:0); CDP-DG(14:1(11Z)/16:1(9Z)); CDP-DG(18:1(9Z)/24:1(9Z)); PA(14:1(11Z)/16:1(9Z)); PGP(14:1(11Z)/16:1(9Z)); PG(14:1(11Z)/16:1(9Z)); Glycerone phosphate

## Reactions of these enzymes among the pathway's metabolites
1. PA(14:1(11Z)/16:1(9Z)) + Hydrogen Ion + Cytidine triphosphate => Pyrophosphate + CDP-DG(14:1(11Z)/16:1(9Z)); enzyme: Phosphatidate cytidylyltransferase (CDS1), Phosphatidate cytidylyltransferase, mitochondrial (TAM41)
2. CDP-DG(14:1(11Z)/16:1(9Z)) + Glycerol 3-phosphate => PGP(14:1(11Z)/16:1(9Z)) + Hydrogen Ion + Cytidine monophosphate; enzyme: CDP-diacylglycerol--glycerol-3-phosphate 3-phosphatidyltransferase (PGS1)
3. PGP(14:1(11Z)/16:1(9Z)) + Water => Phosphate + PG(14:1(11Z)/16:1(9Z)); enzyme: Phosphatidylglycerophosphatase GEP4, mitochondrial (GEP4)
4. PG(14:1(11Z)/16:1(9Z)) + CDP-DG(18:1(9Z)/24:1(9Z)) => Cytidine monophosphate + Hydrogen Ion + CL(14:1(11Z)/16:1(9Z)/18:1(9Z)/24:1(9Z)); enzyme: Cardiolipin synthase (CRD1)
5. CL(14:1(11Z)/16:1(9Z)/18:1(9Z)/24:1(9Z)) => 1-MLCL(0:0/16:0/16:0/16:0); enzyme: Cld1p (N1P9W4)
6. 2-MLCL(16:0/16:0/16:0/0:0) => CL(14:1(11Z)/16:1(9Z)/18:1(9Z)/24:1(9Z)); enzyme: Taz1p (N1NWI7)